# Microbial metabolism in diverse environments - Pseudomonas savastanoi pv. phaseolicola 1448A (part 1 of 2)
KEGG pathway psp01120
Organism: Pseudomonas savastanoi pv. phaseolicola 1448A (Prokaryotes > Bacteria > other Gammaproteobacteria > Pseudomonas)
Genes are placed on KEGG's reference pathway by orthology. The organism may not use every step.
Class: Pathway map

[Pentose phosphate pathway (Pentose phosphate cycle) (module M00004, complete in this genome)]
1. beta-D-Glucose 6-phosphate <=> D-Glucono-1,5-lactone 6-phosphate. beta-D-Glucose 6-phosphate + NADP+ <=> D-Glucono-1,5-lactone 6-phosphate + NADPH + H+ (R02736, EC 1.1.1.363, 1.1.1.49). Catalysed by glucose-6-phosphate 1-dehydrogenase: zwf1 (PSPPH_1188). Alternatively: beta-D-Glucose 6-phosphate + NAD+ <=> D-Glucono-1,5-lactone 6-phosphate + NADH + H+ (R10907, EC 1.1.1.363). Catalysed by glucose-6-phosphate 1-dehydrogenase: zwf1.
2. D-Glucono-1,5-lactone 6-phosphate <=> 6-Phospho-D-gluconate. D-Glucono-1,5-lactone 6-phosphate + H2O <=> 6-Phospho-D-gluconate (R02035, EC 3.1.1.31). Catalysed by 6-phosphogluconolactonase: pgl (PSPPH_1189); 6-phosphogluconolactonase: PSPPH_2651, PSPPH_3572.
3. 6-Phospho-D-gluconate <=> D-Ribulose 5-phosphate. 6-Phospho-D-gluconate + NADP+ <=> D-Ribulose 5-phosphate + CO2 + NADPH + H+ (R01528, EC 1.1.1.44). Catalysed by 6-phosphogluconate dehydrogenase: PSPPH_2251. Alternatively: 6-Phospho-D-gluconate + NAD+ <=> D-Ribulose 5-phosphate + CO2 + NADH + H+ (R10221, EC 1.1.1.343). Catalysed by 6-phosphogluconate dehydrogenase: PSPPH_2251.
4. D-Ribulose 5-phosphate <=> D-Xylulose 5-phosphate (R01529, EC 5.1.3.1). Catalysed by ribulose-phosphate 3-epimerase: rpe (PSPPH_0647).
5. From the product of step 3: D-Ribulose 5-phosphate <=> D-Ribose 5-phosphate. D-Ribose 5-phosphate <=> D-Ribulose 5-phosphate (R01056, EC 5.3.1.6). Catalysed by ribose 5-phosphate isomerase A: rpiA (PSPPH_4880).
6. D-Ribose 5-phosphate + D-Xylulose 5-phosphate <=> Sedoheptulose 7-phosphate + D-Glyceraldehyde 3-phosphate. Sedoheptulose 7-phosphate + D-Glyceraldehyde 3-phosphate <=> D-Ribose 5-phosphate + D-Xylulose 5-phosphate (R01641, EC 2.2.1.1). Catalysed by transketolase: PSPPH_1255, PSPPH_1256, tkt (PSPPH_4821).
7. Sedoheptulose 7-phosphate + D-Glyceraldehyde 3-phosphate <=> D-Erythrose 4-phosphate + D-Fructose 6-phosphate (R08575, EC 2.2.1.2). Catalysed by transaldolase: tal (PSPPH_1869).
8. D-Erythrose 4-phosphate + D-Xylulose 5-phosphate <=> D-Fructose 6-phosphate + D-Glyceraldehyde 3-phosphate. D-Fructose 6-phosphate + D-Glyceraldehyde 3-phosphate <=> D-Erythrose 4-phosphate + D-Xylulose 5-phosphate (R01067, EC 2.2.1.1). Catalysed by transketolase: PSPPH_1255, PSPPH_1256, tkt.
9. D-Fructose 6-phosphate <=> alpha-D-Glucose 6-phosphate. alpha-D-Glucose 6-phosphate <=> D-Fructose 6-phosphate (R13199, EC 5.3.1.9). Catalysed by glucose-6-phosphate isomerase: pgi (PSPPH_0852).
10. alpha-D-Glucose 6-phosphate <=> beta-D-Glucose 6-phosphate (R02739, EC 5.1.3.15, 5.3.1.9). Catalysed by glucose-6-phosphate 1-epimerase: PSPPH_5126; glucose-6-phosphate isomerase: pgi.

[Methylcitrate cycle (module M00982, complete in this genome)]
1. Oxaloacetate + Propanoyl-CoA <=> 2-Methylcitrate. 2-Methylcitrate + CoA <=> Propanoyl-CoA + Oxaloacetate + H2O (R00931, EC 2.3.3.5). Catalysed by 2-methylcitrate synthase: prpC (PSPPH_2057).
2. 2-Methylcitrate <=> 2-Methyl-trans-aconitate. 2-Methylcitrate <=> 2-Methyl-trans-aconitate + H2O (R11263, EC 4.2.1.117). Catalysed by 2-methylcitrate dehydratase (2-methyl-trans-aconitate forming): acnD (PSPPH_2058).
3. 2-Methyl-trans-aconitate <=> (Z)-But-2-ene-1,2,3-tricarboxylate (R11264, EC 5.3.3.-). Catalysed by 2-methylaconitate isomerase: prpF (PSPPH_2059).
4. (Z)-But-2-ene-1,2,3-tricarboxylate <=> (2S,3R)-3-Hydroxybutane-1,2,3-tricarboxylate. (2S,3R)-3-Hydroxybutane-1,2,3-tricarboxylate <=> (Z)-But-2-ene-1,2,3-tricarboxylate + H2O (R04425, EC 4.2.1.99). Catalysed by aconitate hydratase 2 / 2-methylisocitrate dehydratase: acnB (PSPPH_3558); aconitate hydratase A / 2-methylisocitrate dehydratase: acnA (PSPPH_3326).
5. (2S,3R)-3-Hydroxybutane-1,2,3-tricarboxylate <=> Succinate. (2S,3R)-3-Hydroxybutane-1,2,3-tricarboxylate <=> Pyruvate + Succinate (R00409, EC 4.1.3.30). Catalysed by isocitrate/methylisocitrate lyase: aceA (PSPPH_3108); methylisocitrate lyase: prpB (PSPPH_2056).
6. Succinate <=> Fumarate. Quinone + Succinate <=> Hydroquinone + Fumarate (R02164, EC 1.3.5.1). Catalysed by succinate dehydrogenase flavoprotein subunit: sdhA (PSPPH_1978); succinate dehydrogenase iron-sulfur subunit: sdhB (PSPPH_1979); succinate dehydrogenase cytochrome b subunit: sdhC (PSPPH_1976); succinate dehydrogenase membrane anchor subunit: sdhD (PSPPH_1977).
7. Fumarate <=> (S)-Malate. (S)-Malate <=> Fumarate + H2O (R01082, EC 4.2.1.2). Catalysed by fumarate hydratase, class I: PSPPH_4041; fumarate hydratase, class II: fumC1 (PSPPH_3681), fumC2 (PSPPH_4160).
8. (S)-Malate <=> Oxaloacetate. (S)-Malate + Quinone <=> Oxaloacetate + Hydroquinone (R00361, EC 1.1.5.4). Catalysed by malate dehydrogenase (quinone): mqo1 (PSPPH_1025), mqo2 (PSPPH_2545).

[Entner-Doudoroff pathway, glucose-6P => glyceraldehyde-3P + pyruvate (module M00008, complete in this genome)]
1. beta-D-Glucose 6-phosphate <=> D-Glucono-1,5-lactone 6-phosphate. Reaction R02736 (zwf1), as in step 1 of module M00004.
2. D-Glucono-1,5-lactone 6-phosphate <=> 6-Phospho-D-gluconate. Reaction R02035 (pgl, PSPPH_2651, PSPPH_3572), as in step 2 of module M00004.
3. 6-Phospho-D-gluconate <=> 2-Dehydro-3-deoxy-6-phospho-D-gluconate. 6-Phospho-D-gluconate <=> 2-Dehydro-3-deoxy-6-phospho-D-gluconate + H2O (R02036, EC 4.2.1.12). Catalysed by phosphogluconate dehydratase: edd (PSPPH_1177).
4. 2-Dehydro-3-deoxy-6-phospho-D-gluconate <=> D-Glyceraldehyde 3-phosphate + Pyruvate (R05605, EC 4.1.2.14). Catalysed by 2-dehydro-3-deoxyphosphogluconate aldolase / (4S)-4-hydroxy-2-oxoglutarate aldolase: eda1 (PSPPH_1190).

[Assimilatory sulfate reduction, sulfate => H2S (module M00176, complete in this genome)]
1. Sulfate <=> Adenylyl sulfate. ATP + Sulfate <=> Diphosphate + Adenylyl sulfate (R00529, EC 2.7.7.4). Catalysed by bifunctional enzyme CysN/CysC: cysNC (PSPPH_4132); sulfate adenylyltransferase subunit 2: cysD (PSPPH_4133).
2. Adenylyl sulfate <=> 3'-Phosphoadenylyl sulfate. ATP + Adenylyl sulfate <=> ADP + 3'-Phosphoadenylyl sulfate (R00509, EC 2.7.1.25). Catalysed by adenylylsulfate kinase: cysC1 (PSPPH_4301), cysC2 (PSPPH_5179); bifunctional enzyme CysN/CysC: cysNC.
3. 3'-Phosphoadenylyl sulfate <=> Sulfite. Thioredoxin + 3'-Phosphoadenylyl sulfate <=> Thioredoxin disulfide + Sulfite + Adenosine 3',5'-bisphosphate (R02021, EC 1.8.4.8). Catalysed by phosphoadenosine phosphosulfate reductase: PSPPH_2049.
4. Sulfite <=> Hydrogen sulfide. Hydrogen sulfide + 3 NADP+ + 3 H2O <=> Sulfite + 3 NADPH + 3 H+ (R00858, EC 1.8.1.2). Catalysed by sulfite reductase (NADPH) flavoprotein alpha-component: PSPPH_4268; sulfite reductase (NADPH) hemoprotein beta-component: cysI (PSPPH_2618).

[Reductive pentose phosphate cycle (Calvin cycle) (module M00165, partly present)]
1. CO2 + D-Ribulose 1,5-bisphosphate <=> 3-Phospho-D-glycerate. Reaction R00024. No gene is listed for this step.
2. 3-Phospho-D-glycerate <=> 3-Phospho-D-glyceroyl phosphate. ATP + 3-Phospho-D-glycerate <=> ADP + 3-Phospho-D-glyceroyl phosphate (R01512, EC 2.7.2.3). Catalysed by phosphoglycerate kinase: pgk (PSPPH_4819).
3. 3-Phospho-D-glyceroyl phosphate <=> D-Glyceraldehyde 3-phosphate. D-Glyceraldehyde 3-phosphate + Orthophosphate + NAD+ <=> 3-Phospho-D-glyceroyl phosphate + NADH + H+ (R01061, EC 1.2.1.12). Catalysed by glyceraldehyde 3-phosphate dehydrogenase (phosphorylating): gap1 (PSPPH_1176), gap2 (PSPPH_1852).
4. D-Glyceraldehyde 3-phosphate <=> Glycerone phosphate (R01015, EC 5.3.1.1). Catalysed by triosephosphate isomerase (TIM): tpiA (PSPPH_4195).
5. D-Glyceraldehyde 3-phosphate + Glycerone phosphate <=> D-Fructose 1,6-bisphosphate. D-Fructose 1,6-bisphosphate <=> Glycerone phosphate + D-Glyceraldehyde 3-phosphate (R01068, EC 4.1.2.13). Catalysed by fructose-bisphosphate aldolase, class II: fba (PSPPH_4816).
6. D-Fructose 1,6-bisphosphate <=> D-Fructose 6-phosphate. D-Fructose 1,6-bisphosphate + H2O <=> D-Fructose 6-phosphate + Orthophosphate (R00762, EC 3.1.3.11). Catalysed by fructose-1,6-bisphosphatase I: fbp (PSPPH_0353).
7. D-Fructose 6-phosphate + D-Glyceraldehyde 3-phosphate <=> D-Erythrose 4-phosphate + D-Xylulose 5-phosphate. Reaction R01067 (PSPPH_1255, PSPPH_1256, tkt), as in step 8 of module M00004.
8. D-Erythrose 4-phosphate + Glycerone phosphate <=> Sedoheptulose 1,7-bisphosphate. Sedoheptulose 1,7-bisphosphate <=> Glycerone phosphate + D-Erythrose 4-phosphate (R01829, EC 4.1.2.13). Catalysed by fructose-bisphosphate aldolase, class II: fba.
9. From the product of step 7: D-Erythrose 4-phosphate + D-Fructose 6-phosphate <=> Sedoheptulose 7-phosphate + D-Glyceraldehyde 3-phosphate. Reaction R08575 (tal), as in step 7 of module M00004.
10. From the product of step 8: Sedoheptulose 1,7-bisphosphate <=> Sedoheptulose 7-phosphate. Reaction R01845. No gene is listed for this step.
11. Sedoheptulose 7-phosphate + D-Glyceraldehyde 3-phosphate <=> D-Ribose 5-phosphate + D-Xylulose 5-phosphate. Reaction R01641 (PSPPH_1255, PSPPH_1256, tkt), as in step 6 of module M00004.
12. D-Ribose 5-phosphate <=> D-Ribulose 5-phosphate. Reaction R01056 (rpiA), as in step 5 of module M00004.
13. From the product of step 11: D-Xylulose 5-phosphate <=> D-Ribulose 5-phosphate. Reaction R01529 (rpe), as in step 4 of module M00004.
14. D-Ribulose 5-phosphate <=> D-Ribulose 1,5-bisphosphate. Reaction R01523. No gene is listed for this step.

[Reductive citrate cycle (Arnon-Buchanan cycle) (module M00173, partly present)]
1. Acetyl-CoA <=> Pyruvate. Reaction R01196 or R10866. No gene is listed for this step.
2. Pyruvate <=> Phosphoenolpyruvate. ATP + Pyruvate + H2O <=> AMP + Phosphoenolpyruvate + Orthophosphate (R00199, EC 2.7.9.2). Catalysed by pyruvate, water dikinase: ppsA (PSPPH_2061).
3. Phosphoenolpyruvate <=> Oxaloacetate. Orthophosphate + Oxaloacetate <=> H2O + Phosphoenolpyruvate + CO2 (R00345, EC 4.1.1.31). Catalysed by phosphoenolpyruvate carboxylase: ppc (PSPPH_3865).
- Alternative to steps 2-3: Pyruvate <=> Oxaloacetate. ATP + Pyruvate + HCO3- <=> ADP + Orthophosphate + Oxaloacetate (R00344, EC 6.4.1.1). Catalysed by pyruvate carboxylase subunit A: PSPPH_5143; pyruvate carboxylase subunit B: oadA (PSPPH_5142).
4. Oxaloacetate <=> (S)-Malate. Reaction R00342. No gene is listed for this step.
5. (S)-Malate <=> Fumarate. Reaction R01082 (PSPPH_4041, fumC1, fumC2), as in step 7 of module M00982.
6. Fumarate <=> Succinate. Reaction R02164 (sdhA, sdhB, sdhC, sdhD), as in step 6 of module M00982.
7. Succinate <=> Succinyl-CoA. ATP + Succinate + CoA <=> ADP + Orthophosphate + Succinyl-CoA (R00405, EC 6.2.1.5). Catalysed by succinyl-CoA synthetase alpha subunit: sucD (PSPPH_1984); succinyl-CoA synthetase beta subunit: sucC (PSPPH_1983).
8. Succinyl-CoA <=> 2-Oxoglutarate. Reaction R01197. No gene is listed for this step.
9. 2-Oxoglutarate <=> Isocitrate. Isocitrate + NADP+ <=> 2-Oxoglutarate + CO2 + NADPH + H+ (R00267, EC 1.1.1.42). Catalysed by isocitrate dehydrogenase: PSPPH_3100.
10. Isocitrate <=> cis-Aconitate. Isocitrate <=> cis-Aconitate + H2O (R01900, EC 4.2.1.3). Catalysed by aconitate hydratase 2 / 2-methylisocitrate dehydratase: acnB; aconitate hydratase A / 2-methylisocitrate dehydratase: acnA.
11. cis-Aconitate <=> Citrate. Citrate <=> cis-Aconitate + H2O (R01325, EC 4.2.1.3). Catalysed by aconitate hydratase 2 / 2-methylisocitrate dehydratase: acnB; aconitate hydratase A / 2-methylisocitrate dehydratase: acnA.
12. Citrate <=> (3S)-Citryl-CoA. Reaction R01322. No gene is listed for this step.
13. (3S)-Citryl-CoA <=> Oxaloacetate + Acetyl-CoA. Reaction R00354. No gene is listed for this step.

[Lysine degradation, bacteria, L-lysine => glutarate => succinate/acetyl-CoA (module M00957, partly present)]
1. L-Lysine <=> 5-Aminopentanamide. L-Lysine + Oxygen <=> 5-Aminopentanamide + CO2 + H2O (R00449, EC 1.13.12.2). Catalysed by lysine 2-monooxygenase: PSPPH_4701.
2. 5-Aminopentanamide <=> 5-Aminopentanoate. 5-Aminopentanamide + H2O <=> 5-Aminopentanoate + Ammonia (R02273, EC 3.5.1.30). Catalysed by 5-aminopentanamidase: PSPPH_4702.
3. 5-Aminopentanoate <=> 5-Oxopentanoate. 5-Aminopentanoate + 2-Oxoglutarate <=> 5-Oxopentanoate + L-Glutamate (R02274, EC 2.6.1.48). Catalysed by 4-aminobutyrate aminotransferase / (S)-3-amino-2-methylpropionate transaminase / 5-aminovalerate transaminase: gabT3 (PSPPH_5040); 5-aminovalerate/4-aminobutyrate aminotransferase: gabT1 (PSPPH_0095).
4. 5-Oxopentanoate <=> Glutarate. 5-Oxopentanoate + NAD+ + H2O <=> Glutarate + NADH + H+ (R02401, EC 1.2.1.20). Catalysed by succinate-semialdehyde dehydrogenase / glutarate-semialdehyde dehydrogenase: gabD1 (PSPPH_0096), gabD2 (PSPPH_2572).
5. Glutarate + 2-Oxoglutarate <=> (S)-2-Hydroxyglutarate + Succinate. Reaction R12216. No gene is listed for this step.
6. (S)-2-Hydroxyglutarate <=> 2-Oxoglutarate. (S)-2-Hydroxyglutarate + Quinone <=> 2-Oxoglutarate + Hydroquinone (R12217, EC 1.1.5.13). Catalysed by (S)-2-hydroxyglutarate dehydrogenase: PSPPH_B0019.
7. From the product of step 4: Glutarate <=> Glutaryl-CoA. Reaction R13035. No gene is listed for this step.
8. Glutaryl-CoA <=> Crotonoyl-CoA. Reaction R02488. No gene is listed for this step.
9. Crotonoyl-CoA <=> (S)-3-Hydroxybutanoyl-CoA. (S)-3-Hydroxybutanoyl-CoA <=> Crotonoyl-CoA + H2O (R03026, EC 4.2.1.17). Catalysed by enoyl-CoA hydratase: PSPPH_2210; 3-hydroxyacyl-CoA dehydrogenase / enoyl-CoA hydratase / 3-hydroxybutyryl-CoA epimerase / enoyl-CoA isomerase: fadB (PSPPH_3210).
10. (S)-3-Hydroxybutanoyl-CoA <=> Acetoacetyl-CoA. (S)-3-Hydroxybutanoyl-CoA + NAD+ <=> Acetoacetyl-CoA + NADH + H+ (R01975, EC 1.1.1.35). Catalysed by 3-hydroxyacyl-CoA dehydrogenase / enoyl-CoA hydratase / 3-hydroxybutyryl-CoA epimerase / enoyl-CoA isomerase: fadB.
11. Acetoacetyl-CoA <=> Acetyl-CoA. 2 Acetyl-CoA <=> CoA + Acetoacetyl-CoA (R00238, EC 2.3.1.16, 2.3.1.9). Catalysed by acetyl-CoA C-acetyltransferase: phbA1 (PSPPH_0850), phbA2 (PSPPH_2209), PSPPH_2436, PSPPH_4650; acetyl-CoA acyltransferase: fadA (PSPPH_3209).

[Ectoine biosynthesis, aspartate => ectoine (module M00033, partly present)]
1. L-Aspartate <=> 4-Phospho-L-aspartate. ATP + L-Aspartate <=> ADP + 4-Phospho-L-aspartate (R00480, EC 2.7.2.4). Catalysed by aspartate kinase: PSPPH_3511.
2. 4-Phospho-L-aspartate <=> L-Aspartate 4-semialdehyde. L-Aspartate 4-semialdehyde + Orthophosphate + NADP+ <=> 4-Phospho-L-aspartate + NADPH + H+ (R02291, EC 1.2.1.11). Catalysed by aspartate-semialdehyde dehydrogenase: asd (PSPPH_1955).
3. L-Aspartate 4-semialdehyde <=> L-2,4-Diaminobutanoate. L-Glutamate + L-Aspartate 4-semialdehyde <=> 2-Oxoglutarate + L-2,4-Diaminobutanoate (R06977, EC 2.6.1.76). Catalysed by diaminobutyrate-2-oxoglutarate transaminase: PSPPH_1912, PSPPH_2750, PSPPH_3754.
4. L-2,4-Diaminobutanoate <=> N(gamma)-Acetyldiaminobutyrate. Reaction R06978. No gene is listed for this step.
5. N(gamma)-Acetyldiaminobutyrate <=> Ectoine. Reaction R06979. No gene is listed for this step.

[Assimilatory nitrate reduction, nitrate => ammonia (module M00531, partly present)]
1. Nitrate <=> Nitrite. Nitrite + Acceptor + H2O <=> Nitrate + Reduced acceptor (R00798, EC 1.7.99.-). Catalysed by assimilatory nitrate reductase catalytic subunit: PSPPH_2070.
2. Nitrite <=> Ammonia. Ammonia + 3 NAD+ + 2 H2O <=> Nitrite + 3 NADH + 3 H+ (R00787, EC 1.7.1.15). Catalysed by nitrite reductase (NADH) large subunit: PSPPH_2071; nitrite reductase (NADH) small subunit: nirD (PSPPH_3012).

[Further reactions]
- Acetyl-CoA <=> Malonyl-CoA. ATP + Acetyl-CoA + HCO3- <=> ADP + Orthophosphate + Malonyl-CoA (R00742, EC 6.4.1.2). Catalysed by acetyl-CoA carboxylase, biotin carboxylase subunit: accC1 (PSPPH_2456), accC2 (PSPPH_4444); acetyl-CoA carboxylase carboxyl transferase subunit alpha: accA (PSPPH_3824); acetyl-CoA carboxylase carboxyl transferase subunit beta: accD (PSPPH_1658); acetyl-CoA carboxylase biotin carboxyl carrier protein: accB1 (PSPPH_2455), PSPPH_2459, accB2 (PSPPH_4443); acetyl-CoA/propionyl-CoA/long-chain acyl-CoA carboxylase, biotin carboxylase, biotin carboxyl carrier protein: PSPPH_0491.
- 3-Hydroxypropionyl-CoA <=> Propenoyl-CoA. 3-Hydroxypropionyl-CoA <=> Propenoyl-CoA + H2O (R03045, EC 4.2.1.17). Catalysed by enoyl-CoA hydratase: PSPPH_2210; 3-hydroxyacyl-CoA dehydrogenase / enoyl-CoA hydratase / 3-hydroxybutyryl-CoA epimerase / enoyl-CoA isomerase: fadB.
- Propenoyl-CoA <=> Propanoyl-CoA. Propanoyl-CoA + NADP+ <=> Propenoyl-CoA + NADPH + H+ (R00919, EC 1.3.1.-). Catalysed by acrylyl-CoA reductase (NADPH): PSPPH_2408.
- Propanoyl-CoA <=> (S)-Methylmalonyl-CoA. ATP + Propanoyl-CoA + HCO3- <=> ADP + Orthophosphate + (S)-Methylmalonyl-CoA (R01859, EC 6.4.1.3). Catalysed by acetyl-CoA/propionyl-CoA/long-chain acyl-CoA carboxylase, biotin carboxylase, biotin carboxyl carrier protein: PSPPH_0491.
- 4-Hydroxy-2-oxopentanoate <=> Pyruvate + Acetaldehyde. Acetaldehyde + Pyruvate <=> 4-Hydroxy-2-oxopentanoate (R00750, EC 4.1.3.39). Catalysed by 4-hydroxy 2-oxovalerate aldolase: PSPPH_2158.
- (R)-3-Hydroxybutanoyl-CoA <=> Crotonoyl-CoA. (R)-3-Hydroxybutanoyl-CoA <=> Crotonoyl-CoA + H2O (R03027, EC 4.2.1.55). Catalysed by 3-hydroxybutyryl-CoA dehydratase: PSPPH_1425.
- Oxaloacetate + Acetyl-CoA <=> Citrate. Citrate + CoA <=> Acetyl-CoA + H2O + Oxaloacetate (R00351, EC 2.3.3.1, 2.3.3.5). Catalysed by citrate synthase: gltA (PSPPH_1974); 2-methylcitrate synthase: prpC.
- Isocitrate <=> Oxalosuccinate. Isocitrate + NADP+ <=> Oxalosuccinate + NADPH + H+ (R01899, EC 1.1.1.42). Catalysed by isocitrate dehydrogenase: PSPPH_3100.
- Oxalosuccinate <=> 2-Oxoglutarate. Oxalosuccinate <=> 2-Oxoglutarate + CO2 (R00268, EC 1.1.1.42). Catalysed by isocitrate dehydrogenase: PSPPH_3100.
- 2-Oxoglutarate <=> L-Glutamate. L-Glutamate + NADP+ + H2O <=> 2-Oxoglutarate + Ammonia + NADPH + H+ (R00248, EC 1.4.1.13). Catalysed by glutamate synthase (NADPH) large chain: gltB (PSPPH_0398); glutamate synthase (NADPH) small chain: gltD (PSPPH_0400).
- Delta1-Piperideine-2-carboxylate <=> L-Pipecolate. L-Pipecolate + NADP+ <=> Delta1-Piperideine-2-carboxylate + NADPH + H+ (R02203, EC 1.5.1.21). Catalysed by delta1-piperideine-2-carboxylate reductase: PSPPH_2118.
- L-Pipecolate <=> (S)-2,3,4,5-Tetrahydropyridine-2-carboxylate. (S)-2,3,4,5-Tetrahydropyridine-2-carboxylate <=> L-Pipecolate (R08414). Catalysed by L-pipecolate oxidase: PSPPH_3455.
- L-2-Aminoadipate 6-semialdehyde <=> L-2-Aminoadipate (R13037). Catalysed by L-aminoadipate-semialdehyde dehydrogenase: pcd (PSPPH_3456).
- 2-Oxoadipate <=> (R)-2-Hydroxyglutarate. 2-Oxoadipate + Oxygen <=> (R)-2-Hydroxyglutarate + CO2 (R13011, EC 1.13.11.93). Catalysed by 2-oxoadipate dioxygenase/decarboxylase: PSPPH_3458.
- (R)-2-Hydroxyglutarate <=> 2-Oxoglutarate (R13036, EC 1.1.-.-). Catalysed by (R)-2-hydroxyglutarate dehydrogenase: PSPPH_2690.
- Glycine <=> L-Serine. 5,10-Methylenetetrahydrofolate + Glycine + H2O <=> Tetrahydrofolate + L-Serine (R00945, EC 2.1.2.1). Catalysed by glycine hydroxymethyltransferase: glyA1 (PSPPH_4327), glyA (PSPPH_4750).
- Hydroxypyruvate <=> D-Glycerate. D-Glycerate + NAD+ <=> Hydroxypyruvate + NADH + H+ (R01388, EC 1.1.1.81). Catalysed by glyoxylate/hydroxypyruvate/2-ketogluconate reductase: PSPPH_1099; glyoxylate/hydroxypyruvate reductase: PSPPH_5039.
- D-Glycerate <=> 2-Phospho-D-glycerate. D-Glycerate + ATP <=> 2-Phospho-D-glycerate + ADP (R08572, EC 2.7.1.165). Catalysed by glycerate 2-kinase: garK (PSPPH_3026).
- 2-Phospho-D-glycerate <=> Phosphoenolpyruvate. 2-Phospho-D-glycerate <=> Phosphoenolpyruvate + H2O (R00658, EC 4.2.1.11). Catalysed by enolase 1/2/3: eno (PSPPH_3820).
- trans-Cinnamate <=> cis-3-(3-Carboxyethenyl)-3,5-cyclohexadiene-1,2-diol. trans-Cinnamate + Oxygen + NADH + H+ <=> cis-3-(3-Carboxyethenyl)-3,5-cyclohexadiene-1,2-diol + NAD+ (R06783, EC 1.14.12.19). Catalysed by 3-phenylpropionate/trans-cinnamate dioxygenase ferredoxin reductase component: PSPPH_2341; 3-phenylpropionate/trans-cinnamate dioxygenase ferredoxin component: PSPPH_2340.
- p-Tolualdehyde <=> Toluate. p-Tolualdehyde + NADP+ + H2O <=> Toluate + NADPH + H+ (R05289, EC 1.2.1.28). Catalysed by benzaldehyde dehydrogenase (NAD): xylC (PSPPH_2427).
- 2-Methylbenzaldehyde <=> o-Toluate. 2-Methylbenzaldehyde + NADP+ + H2O <=> o-Toluate + NADPH + H+ (R05663, EC 1.2.1.28). Catalysed by benzaldehyde dehydrogenase (NAD): xylC.
- 3-Methylbenzaldehyde <=> m-Methylbenzoate. 3-Methylbenzaldehyde + NADP+ + H2O <=> m-Methylbenzoate + NADPH + H+ (R05664, EC 1.2.1.28). Catalysed by benzaldehyde dehydrogenase (NAD): xylC.
- 5-Carboxy-2-pentenoyl-CoA <=> (3S)-3-Hydroxyadipyl-CoA. 5-Carboxy-2-pentenoyl-CoA + H2O <=> (3S)-3-Hydroxyadipyl-CoA (R06942, EC 4.2.1.17). Catalysed by enoyl-CoA hydratase: PSPPH_2210; 3-hydroxyacyl-CoA dehydrogenase / enoyl-CoA hydratase / 3-hydroxybutyryl-CoA epimerase / enoyl-CoA isomerase: fadB.
- (3S)-3-Hydroxyadipyl-CoA <=> 3-Oxoadipyl-CoA. (3S)-3-Hydroxyadipyl-CoA + NAD+ <=> 3-Oxoadipyl-CoA + NADH + H+ (R06941, EC 1.1.1.35). Catalysed by 3-hydroxyacyl-CoA dehydrogenase / enoyl-CoA hydratase / 3-hydroxybutyryl-CoA epimerase / enoyl-CoA isomerase: fadB.
- 3-Oxoadipyl-CoA <=> Succinyl-CoA. Succinyl-CoA + Acetyl-CoA <=> CoA + 3-Oxoadipyl-CoA (R00829, EC 2.3.1.16, 2.3.1.174). Catalysed by acetyl-CoA acyltransferase: fadA; 3-oxoadipyl-CoA thiolase: pcaF (PSPPH_4017).
- Acetyl phosphate <=> Acetyl-CoA. Acetyl-CoA + Orthophosphate <=> CoA + Acetyl phosphate (R00230, EC 2.3.1.8). Catalysed by phosphate acetyltransferase: pta (PSPPH_1056).
- Acetate <=> Acetyl-CoA. ATP + Acetate + CoA <=> AMP + Diphosphate + Acetyl-CoA (R00235, EC 6.2.1.1). Catalysed by acetyl-CoA synthetase: acsA (PSPPH_3528).
- 10-Formyltetrahydrofolate <=> 5,10-Methenyltetrahydrofolate. 5,10-Methenyltetrahydrofolate + H2O <=> 10-Formyltetrahydrofolate + H+ (R01655, EC 3.5.4.9). Catalysed by methylenetetrahydrofolate dehydrogenase (NADP+) / methenyltetrahydrofolate cyclohydrolase: folD1 (PSPPH_1687), folD2 (PSPPH_2961).
- 5,10-Methenyltetrahydrofolate <=> 5,10-Methylenetetrahydrofolate. 5,10-Methylenetetrahydrofolate + NADP+ <=> 5,10-Methenyltetrahydrofolate + NADPH (R01220, EC 1.5.1.5). Catalysed by methylenetetrahydrofolate dehydrogenase (NADP+) / methenyltetrahydrofolate cyclohydrolase: folD1, folD2.
- 5,10-Methylenetetrahydrofolate <=> 5-Methyltetrahydrofolate. 5-Methyltetrahydrofolate + NAD+ <=> 5,10-Methylenetetrahydrofolate + NADH + H+ (R07168, EC 1.5.1.54). Catalysed by methylenetetrahydrofolate reductase (NADH): metF (PSPPH_0450).
- D-Galactonate <=> 2-Dehydro-3-deoxy-D-galactonate. D-Galactonate <=> 2-Dehydro-3-deoxy-D-galactonate + H2O (R03033, EC 4.2.1.6). Catalysed by galactonate dehydratase: dgoD (PSPPH_1958).
- 2-Dehydro-3-deoxy-D-gluconate <=> 2-Dehydro-3-deoxy-6-phospho-D-gluconate. ATP + 2-Dehydro-3-deoxy-D-gluconate <=> ADP + 2-Dehydro-3-deoxy-6-phospho-D-gluconate (R01541, EC 2.7.1.45). Catalysed by 2-dehydro-3-deoxygluconokinase: kdgK (PSPPH_2667).
- 3-Oxopropanoate <=> Acetyl-CoA. 3-Oxopropanoate + CoA + NAD+ <=> Acetyl-CoA + CO2 + NADH + H+ (R00705, EC 1.2.1.18, 1.2.1.27). Catalysed by malonate-semialdehyde dehydrogenase (acetylating) / methylmalonate-semialdehyde dehydrogenase: mmsA1 (PSPPH_3191), mmsA2 (PSPPH_4618).
- 3-Oxopropanoate <=> Acetyl-CoA. 3-Oxopropanoate + CoA + NADP+ <=> Acetyl-CoA + CO2 + NADPH + H+ (R00706, EC 1.2.1.18). Catalysed by malonate-semialdehyde dehydrogenase (acetylating) / methylmalonate-semialdehyde dehydrogenase: mmsA1, mmsA2.
- Oxaloacetate <=> Phosphoenolpyruvate. ATP + Oxaloacetate <=> ADP + Phosphoenolpyruvate + CO2 (R00341, EC 4.1.1.49). Catalysed by phosphoenolpyruvate carboxykinase (ATP): pckA (PSPPH_5022).
- (S)-Malate <=> Pyruvate + CO2. (S)-Malate + NADP+ <=> Pyruvate + CO2 + NADPH + H+ (R00216, EC 1.1.1.40). Catalysed by malate dehydrogenase (oxaloacetate-decarboxylating)(NADP+): maeB (PSPPH_0388).
- 2-Oxo-2,3-dihydrofuran-5-acetate <=> 3-Oxoadipate. 2-Oxo-2,3-dihydrofuran-5-acetate + H2O <=> 3-Oxoadipate (R02991, EC 3.1.1.24). Catalysed by 3-oxoadipate enol-lactonase: catD1 (PSPPH_1434), catD2 (PSPPH_2235).
- 3-(Methylthio)propanoyl-CoA <=> 3-(Methylthio)acryloyl-CoA. 3-(Methylthio)propanoyl-CoA + Acceptor <=> 3-(Methylthio)acryloyl-CoA + Reduced acceptor (R11130, EC 1.3.99.41). Catalysed by 3-(methylsulfanyl)propanoyl-CoA dehydrogenase: PSPPH_4712, PSPPH_4715.
- Benzaldehyde <=> Benzoate. Benzaldehyde + NAD+ + H2O <=> Benzoate + NADH + H+ (R01419, EC 1.2.1.28). Catalysed by benzaldehyde dehydrogenase (NAD): xylC.
- Acetaldehyde <=> Acetate. Acetaldehyde + NAD+ + H2O <=> Acetate + NADH + H+ (R00710, EC 1.2.1.3). Catalysed by aldehyde dehydrogenase (NAD+): PSPPH_3324, pcd, PSPPH_3466.
- Acetaldehyde <=> Acetate. Acetaldehyde + NADP+ + H2O <=> Acetate + NADPH + H+ (R00711, EC 1.2.1.-). Catalysed by aldehyde dehydrogenase: PSPPH_4666.
- Glycolate <=> Glyoxylate. Glycolate + NADP+ <=> Glyoxylate + NADPH + H+ (R00465, EC 1.1.1.79). Catalysed by glyoxylate/hydroxypyruvate/2-ketogluconate reductase: PSPPH_1099; glyoxylate/hydroxypyruvate reductase: PSPPH_5039.
- Glycolate <=> Glyoxylate. Glycolate + Oxygen <=> Glyoxylate + Hydrogen peroxide (R00475, EC 1.1.3.15). Catalysed by glycolate dehydrogenase FAD-linked subunit: glcD (PSPPH_3252); glycolate dehydrogenase FAD-binding subunit: glcE (PSPPH_3253); glycolate dehydrogenase iron-sulfur subunit: glcF (PSPPH_3254).
- Glycolate <=> Glyoxylate. Glycolate + Acceptor <=> Glyoxylate + Reduced acceptor (R00476, EC 1.1.99.14). Catalysed by glycolate dehydrogenase FAD-linked subunit: glcD; glycolate dehydrogenase FAD-binding subunit: glcE; glycolate dehydrogenase iron-sulfur subunit: glcF.
- Succinate <=> Succinyl-CoA. Succinyl-CoA + Acetate <=> Acetyl-CoA + Succinate (R10343, EC 2.8.3.18). Catalysed by succinyl-CoA:acetate CoA-transferase: psecoA (PSPPH_5101).
- Fumarate + Acetoacetate <=> 4-Fumarylacetoacetate. Acetoacetate + Fumarate <=> 4-Fumarylacetoacetate + H2O (R01364, EC 3.7.1.2). Catalysed by fumarylacetoacetase: fahA (PSPPH_3245).
- (S)-Malate <=> Glyoxylate. (S)-Malate + CoA <=> Acetyl-CoA + H2O + Glyoxylate (R00472, EC 2.3.3.9). Catalysed by malate synthase: glcB (PSPPH_4734).
- Pyruvate <=> Phosphoenolpyruvate. ATP + Pyruvate <=> ADP + Phosphoenolpyruvate (R00200, EC 2.7.1.40). Catalysed by pyruvate kinase: pyk (PSPPH_4039).
- Pyruvate <=> Acetyl-CoA. Pyruvate + CoA + NAD+ <=> Acetyl-CoA + CO2 + NADH + H+ (R00209, EC 1.2.1.104). Catalysed by pyruvate dehydrogenase E1 component: aceE1 (PSPPH_0508); dihydrolipoyl dehydrogenase: lpdA (PSPPH_1982); pyruvate dehydrogenase E2 component (dihydrolipoyllysine-residue acetyltransferase): aceF (PSPPH_0507).
- Succinate semialdehyde <=> Succinate. Succinate semialdehyde + NAD+ + H2O <=> Succinate + NADH + H+ (R00713, EC 1.2.1.16, 1.2.1.24). Catalysed by succinate-semialdehyde dehydrogenase / glutarate-semialdehyde dehydrogenase: gabD1, gabD2; succinate-semialdehyde dehydrogenase: PSPPH_2552.
- Succinate semialdehyde <=> Succinate. Succinate semialdehyde + NADP+ + H2O <=> Succinate + NADPH + H+ (R00714, EC 1.2.1.16, 1.2.1.79). Catalysed by succinate-semialdehyde dehydrogenase / glutarate-semialdehyde dehydrogenase: gabD1, gabD2; succinate-semialdehyde dehydrogenase: PSPPH_2552.
- L-Glutamate <=> L-Glutamine. 2 L-Glutamate + NADP+ <=> L-Glutamine + 2-Oxoglutarate + NADPH + H+ (R00114, EC 1.4.1.13). Catalysed by glutamate synthase (NADPH) large chain: gltB; glutamate synthase (NADPH) small chain: gltD.
- L-Glutamate <=> 2-Oxoglutarate. L-Glutamate + NAD+ + H2O <=> 2-Oxoglutarate + Ammonia + NADH + H+ (R00243, EC 1.4.1.2). Catalysed by glutamate dehydrogenase: PSPPH_3560.
